A KEGG organism pathway
Organism: Enterococcus lactis (Prokaryotes > Bacteria > Bacilli > Enterococcus)
Derived from the reference map by orthology, which does not show that the pathway is active here.

## Reactions
Hydrogen sulfide => L-Cysteine. O-Acetyl-L-serine + Hydrogen sulfide <=> L-Cysteine + Acetate (R00897, EC 2.5.1.47). Catalysed by cysteine synthase: I4Q40_02450, cysK (I4Q40_06505).

Name of this pathway: Sulfur cycle - Enterococcus lactis
KEGG pathway elac01320
Class: Pathway map

## Modules complete in this genome
Cysteine biosynthesis, serine => cysteine (M00021)
